Pathway: Metabolic pathways - Methylacidiphilum infernorum (part 5 of 5)
KEGG pathway min01100
Organism: Methylacidiphilum infernorum (Prokaryotes > Bacteria > Verrucomicrobiota > Methylacidiphilum)
Genes are placed on KEGG's reference pathway by orthology. The organism may not use every step.

Further reactions:
* L-Serine <=> 5,10-Methylenetetrahydromethanopterin. L-Serine + 5,6,7,8-Tetrahydromethanopterin <=> 5,10-Methylenetetrahydromethanopterin + Glycine + H2O (R09099, EC 2.1.2.1). Catalysed by glycine hydroxymethyltransferase: glyA.
* Chitobiose <=> N-Acetyl-D-glucosamine. Chitobiose + H2O <=> 2 N-Acetyl-D-glucosamine (R00022, EC 3.2.1.52). Catalysed by beta-N-acetylhexosaminidase: bglX (Minf_1748).
* Heme <=> Heme O. Heme + H2O + trans,trans-Farnesyl diphosphate <=> Heme O + Diphosphate (R07411, EC 2.5.1.141). Catalysed by heme o synthase: cyoE (Minf_1427).
* Heme O <=> Heme A. Heme O + H2O + 2 Acceptor <=> Heme A + 2 Reduced acceptor (R07412, EC 1.17.99.9). Catalysed by heme a synthase: ctaA (Minf_1426).
* Hydroxyproline <=> L-1-Pyrroline-3-hydroxy-5-carboxylate. Hydroxyproline + NAD+ <=> L-1-Pyrroline-3-hydroxy-5-carboxylate + NADH + H+ (R03291, EC 1.5.1.2). Catalysed by pyrroline-5-carboxylate reductase: proC.
* Hydroxyproline <=> L-1-Pyrroline-3-hydroxy-5-carboxylate. Hydroxyproline + NADP+ <=> L-1-Pyrroline-3-hydroxy-5-carboxylate + NADPH + H+ (R03293, EC 1.5.1.2). Catalysed by pyrroline-5-carboxylate reductase: proC.
* alpha-D-Ribose 1-phosphate <=> D-Ribose 5-phosphate (R01057, EC 5.4.2.2). Catalysed by phosphoglucomutase: manB.
* UMP <=> UTP. UTP + H2O <=> UMP + Diphosphate (R00662, EC 3.6.1.9). Catalysed by nucleoside triphosphate diphosphatase: mazG.
* UMP <=> Uracil. UMP + Diphosphate <=> Uracil + 5-Phospho-alpha-D-ribose 1-diphosphate (R00966, EC 2.4.2.9). Catalysed by uracil phosphoribosyltransferase: upp (Minf_1111).
* Thiamin diphosphate <=> Thiamin triphosphate. Thiamin diphosphate + ADP <=> Thiamin triphosphate + AMP (R11319, EC 2.7.4.3). Catalysed by adenylate kinase: adk.
* Inositol 1-phosphate <=> myo-Inositol. Inositol 1-phosphate + H2O <=> myo-Inositol + Orthophosphate (R01185, EC 3.1.3.25). Catalysed by myo-inositol-1(or 4)-monophosphatase: suhB.
* Triacylated phosphatidyl-myo-inositol dimannoside <=> Triacylated phosphatidyl-myo-inositol trimannoside. GDP-D-mannose + Triacylated phosphatidyl-myo-inositol dimannoside <=> GDP + Triacylated phosphatidyl-myo-inositol trimannoside (R11994, EC 2.4.1.-). Catalysed by alpha-1,6-mannosyltransferase: rfaG (Minf_1206), rfaG (Minf_1987).
* Menaquinone <=> Menaquinol. Menaquinone + H+ + NADH <=> Menaquinol + NAD+ (R02964, EC 1.6.5.2). Catalysed by NAD(P)H dehydrogenase (quinone): wrbA (Minf_1304).
* 2-Polyprenyl-6-methoxy-1,4-benzoquinone <=> 2-Polyprenyl-3-methyl-6-methoxy-1,4-benzoquinone. 2-Polyprenyl-6-methoxy-1,4-benzoquinone + S-Adenosyl-L-methionine <=> 2-Polyprenyl-3-methyl-6-methoxy-1,4-benzoquinone + S-Adenosyl-L-homocysteine (R08774). Catalysed by demethylmenaquinone methyltransferase / 2-methoxy-6-polyprenyl-1,4-benzoquinol methylase: ubiE.
* meso-2,6-Diaminoheptanedioate <=> UDP-N-acetylmuramoyl-L-alanyl-gamma-D-glutamyl-meso-2,6-diaminopimelate. ATP + UDP-N-acetylmuramoyl-L-alanyl-D-glutamate + meso-2,6-Diaminoheptanedioate <=> ADP + Orthophosphate + UDP-N-acetylmuramoyl-L-alanyl-gamma-D-glutamyl-meso-2,6-diaminopimelate (R02788, EC 6.3.2.13). Catalysed by UDP-N-acetylmuramoyl-L-alanyl-D-glutamate--2,6-diaminopimelate ligase: murE (Minf_1415).
* UDP-N-acetylmuramoyl-L-alanyl-gamma-D-glutamyl-meso-2,6-diaminopimelate <=> UDP-N-acetylmuramoyl-L-alanyl-D-glutamyl-6-carboxy-L-lysyl-D-alanyl-D-alanine. ATP + UDP-N-acetylmuramoyl-L-alanyl-gamma-D-glutamyl-meso-2,6-diaminopimelate + D-Alanyl-D-alanine <=> ADP + Orthophosphate + UDP-N-acetylmuramoyl-L-alanyl-D-glutamyl-6-carboxy-L-lysyl-D-alanyl-D-alanine (R04617, EC 6.3.2.10). Catalysed by UDP-N-acetylmuramoyl-tripeptide--D-alanyl-D-alanine ligase: murF (Minf_1414).
* UDP-N-acetylmuramoyl-L-alanyl-D-glutamyl-6-carboxy-L-lysyl-D-alanyl-D-alanine <=> Undecaprenyl-diphospho-N-acetylmuramoyl-L-alanyl-D-glutamyl-meso-2,6-diaminopimeloyl-D-alanyl-D-alanine. UDP-N-acetylmuramoyl-L-alanyl-D-glutamyl-6-carboxy-L-lysyl-D-alanyl-D-alanine + di-trans,poly-cis-Undecaprenyl phosphate <=> UMP + Undecaprenyl-diphospho-N-acetylmuramoyl-L-alanyl-D-glutamyl-meso-2,6-diaminopimeloyl-D-alanyl-D-alanine (R05630, EC 2.7.8.13). Catalysed by phospho-N-acetylmuramoyl-pentapeptide-transferase: rfe (Minf_1413).
* Undecaprenyl-diphospho-N-acetylmuramoyl-L-alanyl-D-glutamyl-meso-2,6-diaminopimeloyl-D-alanyl-D-alanine <=> Undecaprenyl-diphospho-N-acetylmuramoyl-(N-acetylglucosamine)-L-alanyl-D-glutamyl-meso-2,6-diaminopimeloyl-D-alanyl-D-alanine. Undecaprenyl-diphospho-N-acetylmuramoyl-L-alanyl-D-glutamyl-meso-2,6-diaminopimeloyl-D-alanyl-D-alanine + UDP-N-acetyl-alpha-D-glucosamine <=> Undecaprenyl-diphospho-N-acetylmuramoyl-(N-acetylglucosamine)-L-alanyl-D-glutamyl-meso-2,6-diaminopimeloyl-D-alanyl-D-alanine + UDP (R05032, EC 2.4.1.227). Catalysed by UDP-N-acetylglucosamine--N-acetylmuramyl-(pentapeptide) pyrophosphoryl-undecaprenol N-acetylglucosamine transferase: murG (Minf_1410).
* UDP-glucose <=> D-Glucose 1-phosphate. UDP-glucose + H2O <=> UMP + D-Glucose 1-phosphate (R00287, EC 3.6.1.9). Catalysed by nucleoside triphosphate diphosphatase: mazG.
* Cellobiose <=> D-Glucose. Cellobiose + H2O <=> 2 D-Glucose (R00306, EC 3.2.1.21). Catalysed by beta-glucosidase: bglX; beta-glucosidase: bglB.
* Cellodextrin <=> Cellobiose. Cellodextrin + (n-2) H2O <=> (n-2) D-Glucose + Cellobiose (R02887, EC 3.2.1.21). Catalysed by beta-glucosidase: bglX; beta-glucosidase: bglB.
* beta-D-Glucoside <=> D-Glucose. beta-D-Glucoside + H2O <=> D-Glucose + ROH (R03527, EC 3.2.1.21). Catalysed by beta-glucosidase: bglX; beta-glucosidase: bglB.
* 3,4-Dihydroxyphenylacetaldehyde <=> 3,4-Dihydroxyphenylacetate. 3,4-Dihydroxyphenylacetaldehyde + NAD+ + H2O <=> 3,4-Dihydroxyphenylacetate + NADH + H+ (R03300, EC 1.2.1.39). Catalysed by phenylacetaldehyde dehydrogenase: putA.
* 3-Hydroxyanthranilate <=> Cinnavalininate. 2 3-Hydroxyanthranilate + 4 Oxygen <=> Cinnavalininate + 2 Superoxide + 2 Hydrogen peroxide + 2 H+ (R02670, EC 1.11.1.21). Catalysed by catalase-peroxidase: katG.
* Nicotinate D-ribonucleotide <=> Nicotinate. Nicotinate D-ribonucleotide + Diphosphate + ADP + Orthophosphate <=> Nicotinate + 5-Phospho-alpha-D-ribose 1-diphosphate + ATP + H2O + H+ (R01724, EC 6.3.4.21). Catalysed by nicotinate phosphoribosyltransferase: pncB (Minf_0838).
* Nicotinate D-ribonucleotide <=> Deamino-NAD+. Deamino-NAD+ + H2O <=> AMP + Nicotinate D-ribonucleotide (R03004, EC 3.6.1.9). Catalysed by nucleoside triphosphate diphosphatase: mazG.
* NAD+ <=> NADP+. ATP + NAD+ <=> ADP + NADP+ (R00104, EC 2.7.1.23). Catalysed by NAD+ kinase: nadF (Minf_2045).
* NAD+ <=> NADP+. NADPH + NAD+ + H+ <=> NADP+ + NADH + H+ (R13176, EC 7.1.1.1). Catalysed by proton-translocating NAD(P)+ transhydrogenase subunit alpha: pntA (Minf_1482), pntA (Minf_1483); proton-translocating NAD(P)+ transhydrogenase subunit beta: pntB (Minf_1484).
* dGDP <=> dGTP. dGTP + Pyruvate <=> dGDP + Phosphoenolpyruvate (R01858, EC 2.7.1.40). Catalysed by pyruvate kinase: pykF.
* dGDP <=> dGMP. ATP + dGMP <=> ADP + dGDP (R02090, EC 2.7.4.8). Catalysed by guanylate kinase: gmk.
* GDP-mannose <=> GDP-L-gulose (R07672, EC 5.1.3.18). Catalysed by GDP-D-mannose 3', 5'-epimerase: wcaG.
* GDP-L-gulose <=> GDP-L-galactose (R07673, EC 5.1.3.-). Catalysed by GDP-D-mannose 3', 5'-epimerase: wcaG.
* L-Alanine <=> Pyruvate. L-Alanine + NAD+ + H2O <=> Pyruvate + Ammonia + NADH + H+ (R00396, EC 1.4.1.1). Catalysed by alanine dehydrogenase: ald (Minf_1758).
* L-Alanine <=> D-Alanine (R00401, EC 5.1.1.1). Catalysed by alanine racemase: alr (Minf_0070).
* Formate <=> CO2. Formate + NAD+ <=> H+ + CO2 + NADH (R00519, EC 1.17.1.9). Catalysed by formate dehydrogenase: ldhA (Minf_1323); formate dehydrogenase major subunit: Minf_1229; formate dehydrogenase iron-sulfur subunit: nuoF (Minf_1230); formate dehydrogenase subunit delta: Minf_1228; formate dehydrogenase subunit gamma: nuoE (Minf_1231).
* Indole <=> L-Tryptophan. L-Serine + Indole <=> L-Tryptophan + H2O (R00674, EC 4.2.1.20). Catalysed by tryptophan synthase alpha chain: trpA; tryptophan synthase beta chain: trpB.
* Pyridoxal phosphate <=> Pyridoxamine phosphate. Pyridoxamine phosphate + H2O + Oxygen <=> Pyridoxal phosphate + Ammonia + Hydrogen peroxide (R00277, EC 1.4.3.5). Catalysed by pyridoxamine 5'-phosphate oxidase: pdxH.
* O-Phospho-L-serine <=> L-Cysteine. O-Phospho-L-serine + Hydrogen sulfide <=> L-Cysteine + Orthophosphate (R07274, EC 2.5.1.47). Catalysed by cysteine synthase: cysK.
* dTTP <=> dTMP. dTTP + H2O <=> dTMP + Diphosphate (R11323, EC 3.6.1.9). Catalysed by nucleoside triphosphate diphosphatase: mazG.
* 7,8-Diaminononanoate <=> 8-Amino-7-(carboxyamino)nonanoate. 7,8-Diaminononanoate + CO2 <=> 8-Amino-7-(carboxyamino)nonanoate (R12933, EC 6.3.3.3). Catalysed by dethiobiotin synthetase: bioD.
* Biotin <=> Biotinyl-5'-AMP. ATP + Biotin <=> Diphosphate + Biotinyl-5'-AMP (R01074, EC 6.3.4.15). Catalysed by BirA family transcriptional regulator, biotin operon repressor / biotin---[acetyl-CoA-carboxylase] ligase: birA (Minf_1631).
* Biotinyl-5'-AMP <=> Holo-[carboxylase]. Biotinyl-5'-AMP + Apo-[carboxylase] <=> AMP + Holo-[carboxylase] (R05145, EC 6.3.4.15). Catalysed by BirA family transcriptional regulator, biotin operon repressor / biotin---[acetyl-CoA-carboxylase] ligase: birA.
* Allantoate <=> (S)-Ureidoglycine. Allantoate + H2O <=> (S)-Ureidoglycine + Ammonia + CO2 (R02423, EC 3.5.3.9). Catalysed by allantoate deiminase: argE (Minf_2321).
* (S)-Ureidoglycine <=> (S)-Ureidoglycolate. (S)-Ureidoglycine + H2O <=> (S)-Ureidoglycolate + Ammonia (R05554, EC 3.5.3.26). Catalysed by (S)-ureidoglycine aminohydrolase: glxB (Minf_2339).
* (S)-Ureidoglycolate <=> Ammonia + Glyoxylate. (S)-Ureidoglycolate + H2O <=> Glyoxylate + 2 Ammonia + CO2 (R00469, EC 3.5.1.116). Catalysed by ureidoglycolate amidohydrolase: argE (Minf_2338).
* HCO3- <=> CO2. HCO3- + H+ <=> CO2 + H2O (R10092, EC 4.2.1.1). Catalysed by carbonic anhydrase: cynT (Minf_2369).
* alpha-Maltose 1-phosphate <=> Amylose. alpha-Maltose 1-phosphate + Amylose(n) <=> Orthophosphate + Amylose(n+2) (R09994, EC 2.4.99.16). Catalysed by starch synthase (maltosyl-transferring): amyA (Minf_1328), amyA (Minf_1992).
* Starch <=> Dextrin. Starch <=> Dextrin + Maltose (R02112, EC 3.2.1.1). Catalysed by maltose alpha-D-glucosyltransferase / alpha-amylase: Minf_1021.
* Maltodextrin <=> Maltose. Maltodextrin + H2O <=> Maltose (R11262, EC 3.2.1.1). Catalysed by maltose alpha-D-glucosyltransferase / alpha-amylase: Minf_1021.
* Maltose <=> alpha,alpha-Trehalose (R01557, EC 5.4.99.16). Catalysed by maltose alpha-D-glucosyltransferase / alpha-amylase: Minf_1021.
* Maltose <=> D-Glucose. Amylose + n D-Glucose <=> n Maltose (R05196, EC 2.4.1.25). Catalysed by 4-alpha-glucanotransferase: malQ; 4-alpha-glucanotransferase: Minf_1329, Minf_1941.
* Maltose <=> alpha-Maltose 1-phosphate. ATP + Maltose <=> ADP + alpha-Maltose 1-phosphate (R09945, EC 2.7.1.175). Catalysed by maltokinase: ble (Minf_1991).
* 4a-Hydroxytetrahydrobiopterin <=> Dihydrobiopterin. 4a-Hydroxytetrahydrobiopterin <=> Dihydrobiopterin + H2O (R04734, EC 4.2.1.96). Catalysed by 4a-hydroxytetrahydrobiopterin dehydratase: Minf_0997.
* Naringenin <=> Naringenin 7-O-beta-D-glucoside. Naringenin 7-O-beta-D-glucoside + H2O <=> Naringenin + beta-D-Glucose (R13081, EC 3.2.1.21). Catalysed by beta-glucosidase: bglX; beta-glucosidase: bglB.
* (S)-4-Hydroxymandelonitrile <=> Dhurrin. Dhurrin + H2O <=> (S)-4-Hydroxymandelonitrile + beta-D-Glucose (R10035, EC 3.2.1.21). Catalysed by beta-glucosidase: bglX; beta-glucosidase: bglB.
* Reduced FMN <=> Prenylated FMNH2. Dimethylallyl phosphate + Reduced FMN <=> Prenylated FMNH2 + Orthophosphate (R11225, EC 2.5.1.129). Catalysed by flavin prenyltransferase: ubiX.
* Methylamine <=> Formaldehyde. Methylamine + H2O + 2 Amicyanin <=> Formaldehyde + Ammonia + 2 Reduced amicyanin + 2 H+ (R00606, EC 1.4.9.1). Catalysed by methylamine dehydrogenase light chain: Minf_2000; methylamine dehydrogenase heavy chain: Minf_1997.
* Molybdoenzyme molybdenum cofactor <=> Guanylyl molybdenum cofactor. Molybdoenzyme molybdenum cofactor + GTP <=> Guanylyl molybdenum cofactor + Diphosphate (R11581, EC 2.7.7.77). Catalysed by molybdenum cofactor guanylyltransferase: mobA (Minf_0971).
* Propanoate <=> Propanoyl-CoA. ATP + Propanoate + CoA <=> AMP + Diphosphate + Propanoyl-CoA (R00925, EC 6.2.1.1). Catalysed by acetyl-CoA synthetase: acs.
* Propanoate <=> Propanoyl phosphate. ATP + Propanoate <=> ADP + Propanoyl phosphate (R01353, EC 2.7.2.1). Catalysed by acetate kinase: ackA.
* D-Tagatose 6-phosphate <=> D-Tagatose 1,6-bisphosphate. D-Tagatose 6-phosphate + ATP <=> D-Tagatose 1,6-bisphosphate + ADP (R03236, EC 2.7.1.11). Catalysed by ATP-dependent phosphofructokinase / diphosphate-dependent phosphofructokinase: pfkA.
* myo-Inositol 4-phosphate <=> myo-Inositol. myo-Inositol 4-phosphate + H2O <=> myo-Inositol + Orthophosphate (R01186, EC 3.1.3.25). Catalysed by myo-inositol-1(or 4)-monophosphatase: suhB.
* Agmatine <=> N-Carbamoylputrescine. Agmatine + H2O <=> N-Carbamoylputrescine + Ammonia (R01416, EC 3.5.3.12). Catalysed by agmatine deiminase: Minf_0964.
* N-Carbamoylputrescine <=> Putrescine. N-Carbamoylputrescine + H2O <=> Putrescine + CO2 + Ammonia (R01152, EC 3.5.1.53). Catalysed by N-carbamoylputrescine amidase: Minf_0963.
* 3,4-Dihydroxymandelaldehyde <=> 3,4-Dihydroxyphenylethyleneglycol. 3,4-Dihydroxyphenylethyleneglycol + NAD+ <=> 3,4-Dihydroxymandelaldehyde + NADH + H+ (R04880, EC 1.1.1.1). Catalysed by alcohol dehydrogenase, propanol-preferring: adhP.
* Creatinine <=> N-Methylhydantoin. Creatinine + H2O <=> N-Methylhydantoin + Ammonia (R02922, EC 3.5.4.21). Catalysed by cytosine/creatinine deaminase: cumB.
* N-Methylhydantoin <=> N-Carbamoylsarcosine. ATP + N-Methylhydantoin + 2 H2O <=> ADP + Orthophosphate + N-Carbamoylsarcosine (R03187, EC 3.5.2.14). Catalysed by N-methylhydantoinase A: hyuA (Minf_0590); N-methylhydantoinase B: hyuB (Minf_0593).
* L-Glutamate 5-semialdehyde <=> L-Glutamate. L-Glutamate 5-semialdehyde + NAD+ + H2O <=> L-Glutamate + NADH + H+ (R00245, EC 1.2.1.88). Catalysed by RHH-type transcriptional regulator, proline utilization regulon repressor / proline dehydrogenase / delta 1-pyrroline-5-carboxylate dehydrogenase: Minf_0717.
* 3'-Phosphoadenylyl sulfate <=> Adenylyl sulfate. 3'-Phosphoadenylyl sulfate + H2O <=> Adenylyl sulfate + Orthophosphate (R00508, EC 3.1.3.7). Catalysed by bifunctional oligoribonuclease and PAP phosphatase NrnA: Minf_2145.
* sn-Glycerol 3-phosphate <=> Glycerone phosphate. sn-Glycerol 3-phosphate + NAD+ <=> Glycerone phosphate + NADH + H+ (R00842, EC 1.1.1.94). Catalysed by glycerol-3-phosphate dehydrogenase (NAD(P)+): gpsA (Minf_0182).
* sn-Glycerol 3-phosphate <=> Glycerone phosphate. sn-Glycerol 3-phosphate + NADP+ <=> Glycerone phosphate + NADPH + H+ (R00844, EC 1.1.1.94). Catalysed by glycerol-3-phosphate dehydrogenase (NAD(P)+): gpsA.
* sn-Glycerol 3-phosphate <=> Glycerol. ATP + Glycerol <=> ADP + sn-Glycerol 3-phosphate (R00847, EC 2.7.1.30). Catalysed by glycerol kinase: glpK (Minf_1703).
* sn-Glycerol 3-phosphate <=> 1-Acyl-sn-glycerol 3-phosphate. Acyl phosphate + sn-Glycerol 3-phosphate <=> 1-Acyl-sn-glycerol 3-phosphate + Orthophosphate (R12241, EC 2.3.1.275). Catalysed by acyl phosphate:glycerol-3-phosphate acyltransferase: Minf_0183.
* 1,2-Diacyl-sn-glycerol <=> 3-D-Glucosyl-1,2-diacylglycerol. UDP-glucose + 1,2-Diacyl-sn-glycerol <=> UDP + 3-D-Glucosyl-1,2-diacylglycerol (R02689, EC 2.4.1.315). Catalysed by processive 1,2-diacylglycerol beta-glucosyltransferase: murG (Minf_0951), Minf_1632.
* 3-D-Glucosyl-1,2-diacylglycerol <=> Diglucosyldiacylglycerol. 3-D-Glucosyl-1,2-diacylglycerol + UDP-glucose <=> Diglucosyldiacylglycerol + UDP (R04377, EC 2.4.1.315). Catalysed by processive 1,2-diacylglycerol beta-glucosyltransferase: murG, Minf_1632.
* N-Acetyl-D-glucosamine 6-phosphate <=> D-Glucosamine 6-phosphate. N-Acetyl-D-glucosamine 6-phosphate + H2O <=> D-Glucosamine 6-phosphate + Acetate (R02059, EC 3.5.1.25). Catalysed by N-acetylglucosamine-6-phosphate deacetylase: nagA (Minf_0720).
* N-Acetyl-D-glucosamine 6-phosphate <=> N-Acetylmuramic acid 6-phosphate. (R)-Lactate + N-Acetyl-D-glucosamine 6-phosphate <=> N-Acetylmuramic acid 6-phosphate + H2O (R08555, EC 4.2.1.126). Catalysed by N-acetylmuramic acid 6-phosphate etherase: Minf_1695.
* CDP-diacylglycerol <=> Phosphatidylglycerophosphate. CDP-diacylglycerol + sn-Glycerol 3-phosphate <=> CMP + Phosphatidylglycerophosphate (R01801, EC 2.7.8.5). Catalysed by CDP-diacylglycerol---glycerol-3-phosphate 3-phosphatidyltransferase: pgsA (Minf_2221).
* CDP-diacylglycerol + Phosphatidylglycerol <=> Cardiolipin. Phosphatidylglycerol + CDP-diacylglycerol <=> Cardiolipin + CMP (R02030, EC 2.7.8.41). Catalysed by cardiolipin synthase (CMP-forming): pgsA (Minf_0177).
* D-Glucose 6-phosphate <=> D-Glucose. ATP + D-Glucose <=> ADP + D-Glucose 6-phosphate (R00299, EC 2.7.1.2). Catalysed by glucokinase: glk.
* D-Glucose 6-phosphate <=> D-Fructose 6-phosphate (R00771, EC 5.3.1.9). Catalysed by glucose-6-phosphate isomerase: pgi.
* Cys-Gly <=> Glycine + L-Cysteine. Cys-Gly + H2O <=> L-Cysteine + Glycine (R00899, EC 3.4.11.1). Catalysed by leucyl aminopeptidase: pepB (Minf_2118).
* R-S-Cysteinylglycine <=> S-Substituted L-cysteine. R-S-Cysteinylglycine + H2O <=> S-Substituted L-cysteine + Glycine (R04951, EC 3.4.11.1). Catalysed by leucyl aminopeptidase: pepB.
* ITP <=> IMP. ITP + H2O <=> IMP + Diphosphate (R00720, EC 3.6.1.66). Catalysed by XTP/dITP diphosphohydrolase: Minf_1117; nucleoside triphosphate diphosphatase: mazG.
* Ethanol <=> Acetaldehyde. Ethanol + NAD+ <=> Acetaldehyde + NADH + H+ (R00754, EC 1.1.1.1). Catalysed by alcohol dehydrogenase, propanol-preferring: adhP.
* P1,P4-Bis(5'-uridyl) tetraphosphate <=> UTP. P1,P4-Bis(5'-uridyl) tetraphosphate + H2O <=> UTP + UMP (R00969, EC 3.6.1.17). Catalysed by bis(5'-nucleosidyl)-tetraphosphatase: mutT.
* D-Ribose <=> D-Ribose 5-phosphate. ATP + D-Ribose <=> ADP + D-Ribose 5-phosphate (R01051, EC 2.7.1.15). Catalysed by ribokinase: rbsK (Minf_1083).
* P1,P4-Bis(5'-guanosyl) tetraphosphate <=> GTP. P1,P4-Bis(5'-guanosyl) tetraphosphate + H2O <=> GTP + GMP (R01232, EC 3.6.1.17). Catalysed by bis(5'-nucleosidyl)-tetraphosphatase: mutT.
* Acyl-[acyl-carrier protein] <=> trans-2,3-Dehydroacyl-[acyl-carrier protein]. Acyl-[acyl-carrier protein] + NADP+ <=> trans-2,3-Dehydroacyl-[acyl-carrier protein] + NADPH + H+ (R01404, EC 1.3.1.10). Catalysed by enoyl-[acyl-carrier protein] reductase I: fabI.
* 5-Methylcytosine <=> Thymine. 5-Methylcytosine + H2O <=> Thymine + Ammonia (R01411, EC 3.5.4.1). Catalysed by cytosine/creatinine deaminase: cumB.
* Pyridoxal <=> Pyridoxamine. Pyridoxamine + H2O + Oxygen <=> Pyridoxal + Ammonia + Hydrogen peroxide (R01710, EC 1.4.3.5). Catalysed by pyridoxamine 5'-phosphate oxidase: pdxH.
* Pyridoxal <=> Pyridoxine. Pyridoxine + Oxygen <=> Pyridoxal + Hydrogen peroxide (R01711, EC 1.4.3.5). Catalysed by pyridoxamine 5'-phosphate oxidase: pdxH.
* (R)-S-Lactoylglutathione <=> (R)-Lactate. (R)-S-Lactoylglutathione + H2O <=> Glutathione + (R)-Lactate (R01736, EC 3.1.2.6). Catalysed by hydroxyacylglutathione hydrolase: gloB (Minf_0665), gloB (Minf_0948), gloB (Minf_1629).
* Nicotinamide D-ribonucleotide <=> NAD+. NAD+ + H2O <=> AMP + Nicotinamide D-ribonucleotide (R00103, EC 3.6.1.9). Catalysed by nucleoside triphosphate diphosphatase: mazG.
* Nicotinamide D-ribonucleotide <=> NAD+. ATP + Nicotinamide D-ribonucleotide <=> Diphosphate + NAD+ (R00137, EC 2.7.7.18). Catalysed by nicotinate-nucleotide adenylyltransferase: nadD.
* (R)-S-Lactoylglutathione <=> Methylglyoxal. (R)-S-Lactoylglutathione <=> Glutathione + Methylglyoxal (R02530, EC 4.4.1.5). Catalysed by lactoylglutathione lyase: gloA (Minf_1593), gloA (Minf_1837).
* beta-D-Fructose 6-phosphate <=> alpha-D-Glucose 6-phosphate. alpha-D-Glucose 6-phosphate <=> beta-D-Fructose 6-phosphate (R02740, EC 5.3.1.9). Catalysed by glucose-6-phosphate isomerase: pgi.
* 2-Deoxy-D-ribose 5-phosphate <=> D-Glyceraldehyde 3-phosphate. 2-Deoxy-D-ribose 5-phosphate <=> D-Glyceraldehyde 3-phosphate + Acetaldehyde (R01066, EC 4.1.2.4). Catalysed by deoxyribose-phosphate aldolase: deoC (Minf_1848).
* 2-Deoxy-D-ribose 5-phosphate <=> Deoxyribose. 2-Deoxy-D-ribose 5-phosphate + ADP <=> Deoxyribose + ATP (R02750, EC 2.7.1.15). Catalysed by ribokinase: rbsK.
* 3-Oxoacyl-[acyl-carrier protein] <=> (3R)-3-Hydroxyacyl-[acyl-carrier protein]. (3R)-3-Hydroxyacyl-[acyl-carrier protein] + NADP+ <=> 3-Oxoacyl-[acyl-carrier protein] + NADPH + H+ (R02767, EC 1.1.1.100). Catalysed by 3-oxoacyl-[acyl-carrier protein] reductase: fabG.
* (3R)-3-Hydroxyacyl-[acyl-carrier protein] <=> trans-2,3-Dehydroacyl-[acyl-carrier protein]. (3R)-3-Hydroxyacyl-[acyl-carrier protein] <=> trans-2,3-Dehydroacyl-[acyl-carrier protein] + H2O (R10208, EC 4.2.1.59). Catalysed by UDP-3-O-[3-hydroxymyristoyl] N-acetylglucosamine deacetylase / 3-hydroxyacyl-[acyl-carrier-protein] dehydratase: lpxC.
* UDP-N-acetylmuramoyl-L-alanyl-gamma-D-glutamyl-L-lysine <=> UDPMurNAc(oyl-L-Ala-D-gamma-Glu-L-Lys-D-Ala-D-Ala). ATP + UDP-N-acetylmuramoyl-L-alanyl-gamma-D-glutamyl-L-lysine + D-Alanyl-D-alanine <=> ADP + Orthophosphate + UDPMurNAc(oyl-L-Ala-D-gamma-Glu-L-Lys-D-Ala-D-Ala) (R04573, EC 6.3.2.10). Catalysed by UDP-N-acetylmuramoyl-tripeptide--D-alanyl-D-alanine ligase: murF.
* UDPMurNAc(oyl-L-Ala-D-gamma-Glu-L-Lys-D-Ala-D-Ala) <=> MurAc(oyl-L-Ala-D-gamma-Glu-L-Lys-D-Ala-D-Ala)-diphospho-undecaprenol. UDPMurNAc(oyl-L-Ala-D-gamma-Glu-L-Lys-D-Ala-D-Ala) + di-trans,poly-cis-Undecaprenyl phosphate <=> UMP + MurAc(oyl-L-Ala-D-gamma-Glu-L-Lys-D-Ala-D-Ala)-diphospho-undecaprenol (R05629, EC 2.7.8.13). Catalysed by phospho-N-acetylmuramoyl-pentapeptide-transferase: rfe.
* MurAc(oyl-L-Ala-D-gamma-Glu-L-Lys-D-Ala-D-Ala)-diphospho-undecaprenol <=> Undecaprenyl-diphospho-N-acetylmuramoyl-(N-acetylglucosamine)-L-alanyl-gamma-D-glutamyl-L-lysyl-D-alanyl-D-alanine. MurAc(oyl-L-Ala-D-gamma-Glu-L-Lys-D-Ala-D-Ala)-diphospho-undecaprenol + UDP-N-acetyl-alpha-D-glucosamine <=> Undecaprenyl-diphospho-N-acetylmuramoyl-(N-acetylglucosamine)-L-alanyl-gamma-D-glutamyl-L-lysyl-D-alanyl-D-alanine + UDP (R05662, EC 2.4.1.227). Catalysed by UDP-N-acetylglucosamine--N-acetylmuramyl-(pentapeptide) pyrophosphoryl-undecaprenol N-acetylglucosamine transferase: murG.
* P1,P4-Bis(5'-xanthosyl) tetraphosphate <=> XTP. P1,P4-Bis(5'-xanthosyl) tetraphosphate + H2O <=> XTP + Xanthosine 5'-phosphate (R02805, EC 3.6.1.17). Catalysed by bis(5'-nucleosidyl)-tetraphosphatase: mutT.
* XTP <=> Xanthosine 5'-phosphate. XTP + H2O <=> Xanthosine 5'-phosphate + Diphosphate (R02720, EC 3.6.1.66). Catalysed by XTP/dITP diphosphohydrolase: Minf_1117.
* Pantetheine <=> Pantetheine 4'-phosphate. ATP + Pantetheine <=> ADP + Pantetheine 4'-phosphate (R02971, EC 2.7.1.33). Catalysed by type III pantothenate kinase: Minf_1704.
* UDP-N-acetylmuramoyl-L-alanine <=> UDP-N-acetylmuramate. ATP + UDP-N-acetylmuramate + L-Alanine <=> ADP + Orthophosphate + UDP-N-acetylmuramoyl-L-alanine (R03193, EC 6.3.2.8). Catalysed by UDP-N-acetylmuramate--alanine ligase: murC (Minf_1409).
* 2',3'-Cyclic AMP <=> 3'-AMP. 2',3'-Cyclic AMP + H2O <=> 3'-AMP (R03537, EC 3.1.4.16). Catalysed by 2',3'-cyclic-nucleotide 2'-phosphodiesterase: Minf_0285.
* 2',3'-Cyclic UMP <=> 3'-UMP. 2',3'-Cyclic UMP + H2O <=> 3'-UMP (R03538, EC 3.1.4.16). Catalysed by 2',3'-cyclic-nucleotide 2'-phosphodiesterase: Minf_0285.
* Cyanate <=> Carbamate. Cyanate + H+ + HCO3- <=> CO2 + Carbamate (R03546, EC 4.2.1.104). Catalysed by cyanate lyase: cynS (Minf_0636).
* Carbamate <=> Carbamoyl phosphate. ATP + Carbamate <=> ADP + Carbamoyl phosphate (R01395, EC 6.3.5.5). Catalysed by carbamoyl-phosphate synthase large subunit: carB; carbamoyl-phosphate synthase small subunit: carA.
* D-Allose 6-phosphate <=> D-Allulose 6-phosphate (R09030, EC 5.3.1.6). Catalysed by ribose 5-phosphate isomerase B: rpiB.
* L-Selenocysteine <=> L-Alanine + Hydrogen selenide. L-Selenocysteine + Reduced acceptor <=> Hydrogen selenide + L-Alanine + Acceptor (R03599, EC 4.4.1.16). Catalysed by cysteine desulfurase / selenocysteine lyase: csdA (Minf_0299).
* Phylloquinone <=> Phylloquinol. Phylloquinone + NADH + H+ <=> Phylloquinol + NAD+ (R03816, EC 1.6.5.2). Catalysed by NAD(P)H dehydrogenase (quinone): wrbA.
* Glutaminyl-tRNA <=> L-Glutamyl-tRNA(Gln). Glutaminyl-tRNA + L-Glutamate + Orthophosphate + ADP <=> L-Glutamyl-tRNA(Gln) + L-Glutamine + ATP + H2O (R03905, EC 6.3.5.7). Catalysed by aspartyl-tRNA(Asn)/glutamyl-tRNA(Gln) amidotransferase subunit A: gatA (Minf_0637), gatA (Minf_1693); aspartyl-tRNA(Asn)/glutamyl-tRNA(Gln) amidotransferase subunit B: gatB (Minf_1694); aspartyl-tRNA(Asn)/glutamyl-tRNA(Gln) amidotransferase subunit C: gatC (Minf_1692).
* L-Glutamyl-tRNA(Gln) <=> L-Glutamate. ATP + L-Glutamate + tRNA(Gln) <=> AMP + Diphosphate + L-Glutamyl-tRNA(Gln) (R03651, EC 6.1.1.24). Catalysed by nondiscriminating glutamyl-tRNA synthetase: glnS.
* 2',3'-Cyclic CMP <=> 3'-CMP. 2',3'-Cyclic CMP + H2O <=> 3'-CMP (R03929, EC 3.1.4.16). Catalysed by 2',3'-cyclic-nucleotide 2'-phosphodiesterase: Minf_0285.
* Phenylpropanoate <=> cis-3-(Carboxy-ethyl)-3,5-cyclo-hexadiene-1,2-diol. Phenylpropanoate + Oxygen + NADH + H+ <=> cis-3-(Carboxy-ethyl)-3,5-cyclo-hexadiene-1,2-diol + NAD+ (R06782, EC 1.14.12.19). Catalysed by 3-phenylpropionate/trans-cinnamate dioxygenase ferredoxin reductase component: hcaD; 3-phenylpropionate/trans-cinnamate dioxygenase ferredoxin component: nirD.
* Selenohomocysteine <=> L-Selenomethionine. Selenohomocysteine + 5-Methyltetrahydropteroyltri-L-glutamate <=> L-Selenomethionine + Tetrahydropteroyltri-L-glutamate (R09365, EC 2.1.1.13, 2.1.1.14). Catalysed by 5-methyltetrahydropteroyltriglutamate--homocysteine methyltransferase: metE; methionine synthase / methylenetetrahydrofolate reductase (NADH): metF.
* L-Selenomethionine <=> Selenomethionyl-tRNA(Met). ATP + L-Selenomethionine + tRNA(Met) <=> AMP + Diphosphate + Selenomethionyl-tRNA(Met) (R04773, EC 6.1.1.10). Catalysed by methionyl-tRNA synthetase: metG (Minf_0076).
* 2',3'-Cyclic GMP <=> Guanosine 3'-phosphate. 2',3'-Cyclic GMP + H2O <=> Guanosine 3'-phosphate (R05135, EC 3.1.4.16). Catalysed by 2',3'-cyclic-nucleotide 2'-phosphodiesterase: Minf_0285.
* trans-3-Chloroallyl aldehyde <=> trans-3-Chloro-2-propene-1-ol. trans-3-Chloro-2-propene-1-ol + NAD+ <=> trans-3-Chloroallyl aldehyde + NADH + H+ (R05233, EC 1.1.1.1). Catalysed by alcohol dehydrogenase, propanol-preferring: adhP.
* cis-3-Chloroallyl aldehyde <=> cis-3-Chloro-2-propene-1-ol. cis-3-Chloro-2-propene-1-ol + NAD+ <=> cis-3-Chloroallyl aldehyde + NADH + H+ (R05234, EC 1.1.1.1). Catalysed by alcohol dehydrogenase, propanol-preferring: adhP.
* cis-2-Chloro-4-carboxymethylenebut-2-en-1,4-olide <=> 2-Chloromaleylacetate. cis-2-Chloro-4-carboxymethylenebut-2-en-1,4-olide + H2O <=> 2-Chloromaleylacetate (R05511, EC 3.1.1.45). Catalysed by carboxymethylenebutenolidase: Minf_1062.
* 4-Fluoromuconolactone <=> 2-Maleylacetate. 4-Fluoromuconolactone + H2O <=> 2-Maleylacetate + Hydrofluoric acid (R08121, EC 3.1.1.45). Catalysed by carboxymethylenebutenolidase: Minf_1062.
* Linamarin <=> Acetone cyanohydrin. Linamarin + H2O <=> Acetone cyanohydrin + beta-D-Glucose (R10040, EC 3.2.1.21). Catalysed by beta-glucosidase: bglX; beta-glucosidase: bglB.
* (S)-2-Aminobutanoate <=> 2-Oxobutanoate. (S)-2-Aminobutanoate + 2-Oxoglutarate <=> 2-Oxobutanoate + L-Glutamate (R10991, EC 2.6.1.42). Catalysed by branched-chain amino acid aminotransferase: ilvE.
* Acyl-[acyl-carrier protein] <=> Acyl phosphate. Acyl-[acyl-carrier protein] + Orthophosphate <=> Acyl phosphate + Acyl-carrier protein (R12240, EC 2.3.1.274). Catalysed by phosphate acyltransferase: plsX (Minf_1215).
* UDP-N-acetylmuramoyl-L-alanine <=> UDP-N-acetyl-alpha-D-muramoyl-L-alanyl-L-glutamate. ATP + UDP-N-acetylmuramoyl-L-alanine + L-Glutamate <=> ADP + Orthophosphate + UDP-N-acetyl-alpha-D-muramoyl-L-alanyl-L-glutamate (R12272, EC 6.3.2.53). Catalysed by UDP-N-acetylmuramoyl-L-alanine---L-glutamate ligase: murD (Minf_2246).
* UDP-N-acetyl-alpha-D-muramoyl-L-alanyl-L-glutamate <=> UDP-N-acetylmuramoyl-L-alanyl-D-glutamate. ATP + UDP-N-acetyl-alpha-D-muramoyl-L-alanyl-L-glutamate + H2O <=> AMP + Diphosphate + UDP-N-acetylmuramoyl-L-alanyl-D-glutamate (R12271, EC 5.1.1.23). Catalysed by UDP-N-acetyl-alpha-D-muramoyl-L-alanyl-L-glutamate epimerase: Minf_2247.
* Daidzin <=> Daidzein. Daidzin + H2O <=> Daidzein + beta-D-Glucose (R13051, EC 3.2.1.21). Catalysed by beta-glucosidase: bglX; beta-glucosidase: bglB.
* Acyl-[acyl-carrier protein] + Malonyl-[acyl-carrier protein] <=> 3-Oxoacyl-[acyl-carrier protein] + CO2 + Acyl-carrier protein (R02768, EC 2.3.1.179). Catalysed by 3-oxoacyl-[acyl-carrier-protein] synthase II: fabB.

Other genes on the map:
* ccoN (Minf_1954): Cbb3-type cytochrome oxidase, subunit 1 [K00404; EC 7.1.1.9]
* ccoO (Minf_1953): Cbb3-type cytochrome oxidase, cytochrome c subunit [K00405]
* mgtA (Minf_0743): Cation transport ATPase [K01535; EC 7.1.2.1]
* atpB (Minf_0842): F0F1-type ATP synthase, subunit a [K02108]
* atpB (Minf_2417): F0F1-type ATP synthase, subunit a [K02108]
* atpF (Minf_0844): F0F1-type ATP synthase, subunit b and delta subunit [K02109]
* atpF (Minf_2419): F0F1-type ATP synthase, subunit b [K02109]
* atpE (Minf_0843): F0F1-type ATP synthase, subunit c [K02110]
* atpE (Minf_2418): F0F1-type ATP synthase, subunit c [K02110]
* atpA (Minf_0845): F0F1-type ATP synthase, alpha subunit [K02111; EC 7.1.2.2, 7.2.2.1]
* atpA (Minf_2421): F0F1-type ATP synthase, alpha subunit [K02111; EC 7.1.2.2, 7.2.2.1]
* atpD (Minf_0839): F0F1-type ATP synthase, beta subunit [K02112; EC 7.1.2.2, 7.2.2.1]
* atpD (Minf_2423): F0F1-type ATP synthase, beta subunit [K02112; EC 7.1.2.2, 7.2.2.1]
* atpH (Minf_2420): F0F1-type ATP synthase, delta subunit [K02113]
* atpC (Minf_0840): F0F1-type ATP synthase, epsilon subunit [K02114]
* atpC (Minf_2424): F0F1-type ATP synthase, epsilon subunit [K02114]
* atpG (Minf_0846): F0F1-type ATP synthase, gamma subunit [K02115]
* atpG (Minf_2422): F0F1-type ATP synthase, gamma subunit [K02115]
* cyoB (Minf_0265): Heme/copper-type cytochrome oxidase, subunit 1 [K02274; EC 7.1.1.9]
* cyoB (Minf_1056): Heme/copper-type cytochrome oxidase, subunit 1 [K02274; EC 7.1.1.9]
* cyoB (Minf_1951): Heme/copper-type cytochrome oxidase, subunit 1 [K02274; EC 7.1.1.9]
* cyoA (Minf_1055): Heme/copper-type cytochrome oxidase, subunit 2 [K02275; EC 7.1.1.9]
* cyoA (Minf_1944): Heme/copper-type cytochrome oxidase, subunit 2 [K02275; EC 7.1.1.9]
* cyoC (Minf_1950): Heme/copper-type cytochrome oxidase, subunit 3 [K02276; EC 7.1.1.9]
* Minf_1949: Predicted small integral membrane protein [K02277; EC 7.1.1.9]
* rfaF (Minf_0230): ADP-heptose:LPS heptosyltransferase [K02841; EC 2.4.99.23]
* rfaF (Minf_1889): ADP-heptose:LPS heptosyltransferase [K02843; EC 2.4.99.24]
* rfaG (Minf_1769): Glycosyltransferase [K02844; EC 2.4.1.-]
* ndh (Minf_1608): NADH dehydrogenase, FAD-containing subunit [K03885; EC 1.6.5.9]
* ftsI (Minf_1718): Cell division protein FtsI [K05515; EC 3.4.16.4]
* dacC (Minf_0813): D-alanyl-D-alanine carboxypeptidase [K07258; EC 3.4.16.4]
* dacC (Minf_1519): D-alanyl-D-alanine carboxypeptidase [K07258; EC 3.4.16.4]

Modules complete in this genome:
* Lysine biosynthesis, DAP aminotransferase pathway, aspartate => lysine (M00527)
* Valine/isoleucine biosynthesis, pyruvate => valine / 2-oxobutanoate => isoleucine (M00019)
* Cysteine biosynthesis, serine => cysteine (M00021)
* Tryptophan biosynthesis, chorismate => tryptophan (M00023)
* Ornithine biosynthesis, glutamate => ornithine (M00028)
* Pyrimidine degradation, uracil => beta-alanine, thymine => 3-aminoisobutanoate (M00046)
* De novo purine biosynthesis, PRPP + glutamine => IMP (M00048)
* ADP-LDmanHep biosynthesis, sedoheptulose-7P => ADP-LDmanHep (M00064)
* C1-unit interconversion, prokaryotes (M00140)
* NADH:quinone oxidoreductase, prokaryotes (M00144)
* Citrate cycle, first carbon oxidation, oxaloacetate => 2-oxoglutarate (M00010)
* Citrate cycle, second carbon oxidation, 2-oxoglutarate => oxaloacetate (M00011)
* Glyoxylate cycle (M00012)
* Glycolysis, core module involving three-carbon compounds (M00002)
* Gluconeogenesis, oxaloacetate => fructose-6P (M00003)
* Pentose phosphate pathway (Pentose phosphate cycle) (M00004)
* PRPP biosynthesis, ribose-5P => PRPP (M00005)
* Pentose phosphate pathway, oxidative phase, glucose-6P => ribulose-5P (M00006)
* Glycolysis (Embden-Meyerhof pathway), glucose => pyruvate (M00001)
* NAD biosynthesis, aspartate => quinolinate => NAD (M00115)
* Pentose phosphate pathway, non-oxidative phase, fructose-6P => ribose-5P (M00007)
* Citrate cycle (TCA cycle, Krebs cycle) (M00009)
* Proline biosynthesis, glutamate => proline (M00015)
* Threonine biosynthesis, aspartate => homoserine => threonine (M00018)
* Biotin biosynthesis, pimeloyl-ACP/CoA => biotin (M00123)
* Assimilatory sulfate reduction, sulfate => H2S (M00176)
* Cytochrome c oxidase, prokaryotes (M00155)
* Glycine cleavage system (M00621)
* Assimilatory nitrate reduction, nitrate => ammonia (M00531)
* Trehalose biosynthesis, D-glucose-1P => trehalose (M00565)
* F-type ATPase, prokaryotes and chloroplasts (M00157)
* Leucine biosynthesis, 2-oxoisovalerate => 2-oxoisocaproate (M00432)
* Methane oxidation, methanotroph, methane => formaldehyde (M00174)
* Fatty acid biosynthesis, initiation (M00082)
* Fatty acid biosynthesis, elongation (M00083)
* CAM (Crassulacean acid metabolism), dark (M00168)
* Pyruvate oxidation, pyruvate => acetyl-CoA (M00307)
* Phosphatidylethanolamine (PE) biosynthesis, PA => PS => PE (M00093)
* Reductive pentose phosphate cycle (Calvin cycle) (M00165)
* Nitrogen fixation, nitrogen => ammonia (M00175)
* Arginine biosynthesis, ornithine => arginine (M00844)
* Glycogen biosynthesis, glucose-1P => glycogen/starch (M00854)
* Molybdenum cofactor biosynthesis, GTP => molybdenum cofactor (M00880)
* Proline degradation, proline => glutamate (M00970)
* UDP-GlcNAc biosynthesis, prokaryotes, Fru-6P => UDP-GlcNAc (M00909)
* UDP-GlcA/GalA biosynthesis, UDP-Glc => UDP-GlcA => UDP-GalA (M00999)
* Methylcitrate cycle (M00982)
